caffeine degradation III (bacteria, via demethylation) in Ectocarpus
Subsystem of 16bestgem Ectocarpus sp7, a genome-scale metabolic model of Ectocarpus. It holds 3 reactions and 5 genes.

- 7-methylxanthine + NAD(P)H + dioxygen + H+ → xanthine + NAD(P)+ + formaldehyde + H2O in the cytosol. rxn07755, encoded by Ec_14_001580_1.
- xanthine + NAD+ + H2O ⇌ urate + NADH + H+ in the cytosol. xanthine:NAD+ oxidoreductase, encoded by (Ec_20_000210_1 and Ec_20_000230_1) or (Ec_10_002820_1) or (Ec_00_002570_1) or (Ec_20_000230_1) or (Ec_20_000210_1).
- xanthine + dioxygen + H2O → urate + hydrogen peroxide in the cytosol. Xanthine:oxygen oxidoreductase, encoded by (Ec_20_000210_1 and Ec_20_000230_1) or (Ec_10_002820_1) or (Ec_00_002570_1) or (Ec_20_000230_1) or (Ec_20_000210_1).

Genes: Ec_14_001580_1, Ec_20_000210_1, Ec_20_000230_1, Ec_10_002820_1, Ec_00_002570_1